1357994.3 (emmamglass/PATHGENN): Nitrogen metabolism
Organism: Campylobacter jejuni subsp. jejuni 00-2425
6 reactions and 11 genes.
The model file names no subsystems; reactions are grouped by the subsystem or pathway that their identifiers have in BiGG, VMH, KEGG or MetaCyc, so a group may be only a fragment of its pathway.
Gene identifiers with a prefix, such as cjej:N564_00263, appear to be sequence matches in KEGG and can belong to other species.

1. ATP:carbamate phosphotransferase, EC 2.7.2.2
   Carbamate + ATP <=> ADP + Carbamoylphosphate  (cytosol)
   Genes: cjej:N564_00263 or cje:Cj1494c or haxi:HAALTHF_04080n

2. reduced ferredoxin:dinitrogen oxidoreductase (ATP-hydrolysing), EC 1.18.6.1
   N2 + 16 H2O + 16 ATP + 8 Reducedferredoxin <=> H2 + 16 ADP + 16 Phosphate + 2 NH3 + 6 H+ + 8 Oxidizedferredoxin  (cytosol)
   Genes: ctyk:CTK_C16040 or mae:Maeo_0506

3. ethylnitronate:oxygen 2-oxidoreductase (nitrite-forming), EC 1.13.12.16
   Ethylnitronate + FMNH2 + O2 + H+ <=> Nitrite + H2O + FMN + Acetaldehyde  (cytosol)
   Genes: cje:Cj1270c

4. ammonium-hydroxide:NADP+ oxidoreductase, EC 1.7.1.4
   3 NADH + 4 H+ + Nitrite => NH4OH + H2O + 3 NAD  (cytosol)
   Genes: aprs:BI364_15200 or splu:LK06_009210

5. ammonia:ferricytochrome-c oxidoreductase, EC 1.7.2.2
   2 H2O + NH3 + 6 Cytochrome c3+ <=> 7 H+ + Nitrite + 6 Cytochrome c2+  (cytosol)
   Genes: cju:C8J_1276 or cje:Cj1357c

6. Nitrile aminohydrolase, EC 3.5.5.1, 3.5.5.2, 3.5.5.5
   R-CN + 2 H2O <=> NH3 + Carboxylic acid  (cytosol)
   Genes: cji:CJSA_0999

Genes: cjej:N564_00263, cje:Cj1494c, haxi:HAALTHF_04080n, ctyk:CTK_C16040, mae:Maeo_0506, cje:Cj1270c, aprs:BI364_15200, splu:LK06_009210, cju:C8J_1276, cje:Cj1357c, cji:CJSA_0999